One subsystem of Model Exported from COBRA Toolbox (emilpaulitz/PCM), a genome-scale metabolic model of an organism or community that the file does not name: 3 reactions and 1 gene.

1. carbamate hydro-lyase;
   H+, proton + Bicarbonate + Cyanate => Carbamate + CO2, carbon dioxide  (chloroplast)
   Note: Evidence and GPR from Uniprot or BRENDA

2. carbonate hydro-lyase (carbon-dioxide-forming) (reversible), EC 4.2.1.1
   H2O, water + CO2, carbon dioxide => H+, proton + Bicarbonate  (chloroplast)
   Genes: ATBur_0_3G10570

3. carbonate hydro-lyase (carbon-dioxide-forming), EC 4.2.1.1
   H+, proton + Bicarbonate => H2O, water + CO2, carbon dioxide  (chloroplast)
   Genes: ATBur_0_3G10570

Subsystem: MetaCyc:cyanate degradation